A KEGG organism pathway
Organism: Corynebacterium ulcerans 210931 (Prokaryotes > Bacteria > Actinomycetota > Corynebacterium)
The steps and any description are KEGG's general ones. This genome's genes are matched to them by orthology.

[Reactions]
1-Hydroxymethylnaphthalene => 1-Naphthaldehyde. 1-Hydroxymethylnaphthalene + NAD+ <=> 1-Naphthaldehyde + NADH + H+ (R06917, EC 1.1.1.1). Catalysed by alcohol dehydrogenase, propanol-preferring: adhA (Cul210931_2043).
(2-Naphthyl)methanol => 2-Naphthaldehyde. (2-Naphthyl)methanol + NAD+ <=> 2-Naphthaldehyde + NADH + H+ (R06927, EC 1.1.1.1). Catalysed by alcohol dehydrogenase, propanol-preferring: adhA.

The pathway described above: Naphthalene degradation - Corynebacterium ulcerans 210931
KEGG pathway cuq00626
Class: Metabolism > Xenobiotics biodegradation and metabolism
